Phosphatidylcholine Biosynthesis PC(18:3(9Z,12Z,15Z)/14:1(9Z)) (SMP0014506, PW015377)

Organism: Homo sapiens
Category: Metabolite Pathway / Metabolic

Description:
Phosphatidylcholines (PC) are a class of phospholipids that incorporate a phosphocholine headgroup into a diacylglycerol backbone. They are the most abundant phospholipid in eukaryotic cell membranes and has both structural and signalling roles. In eukaryotes, there exist two phosphatidylcholine biosynthesis pathways: the Kennedy pathway and the methylation pathway. The Kennedy pathway begins with the direct phosphorylation of free choline into phosphocholine followed by conversion into CDP-choline and subsequently phosphatidylcholine. It is the major synthesis route in animals. The methylation pathway involves the 3 successive methylations of phosphatidylethanolamine to form phosphatidylcholine. The first reaction of the Kennedy pathway involves the cytosol-localized enzyme choline/ethanolamine kinase catalyzing the conversion of choline into phosphocholine. Second, choline-phosphate cytidylyltransferase, localized to the endoplasmic reticulum membrane, catalyzes the conversion of phosphocholine to CDP-choline. Last, choline/ethanolaminephosphotransferase catalyzes phosphatidylcholine biosynthesis from CDP-choline. It requires either magnesium or manganese ions as cofactors. A parallel Kennedy pathway forms phosphatidylethanolamine from ethanolamine - the only difference being a different enzyme, ethanolamine-phosphate cytidylyltransferase, catalyzing the second step. Phosphatidylethanolamine is also synthesized from phosphatidylserine in the mitochondrial membrane by phosphatidylserine decarboxylase. Phosphatidylethanolamine funnels into the methylation pathway in which phosphatidylethanolamine N-methyltransferase (PEMT) then catalyzes three sequential N-methylation steps to convert phosphatidylethanolamine to phosphatidylcholine. PEMT uses S-adenosyl-L-methionine as a methyl donor.

Reactions:
1. PS(18:3(9Z,12Z,15Z)/14:1(9Z)) => PE(18:3(9Z,12Z,15Z)/14:1(9Z)) + Carbon dioxide; catalysed by Phosphatidylserine decarboxylase proenzyme (PISD)
2. PE(18:3(9Z,12Z,15Z)/14:1(9Z)) + S-Adenosylmethionine => S-Adenosylhomocysteine + PE-NMe(18:3(9Z,12Z,15Z)/14:1(9Z)); catalysed by Phosphatidylethanolamine N-methyltransferase (PEMT)
3. PE-NMe(18:3(9Z,12Z,15Z)/14:1(9Z)) + S-Adenosylmethionine => PE-NMe2(18:3(9Z,12Z,15Z)/14:1(9Z)) + S-Adenosylhomocysteine; catalysed by Phosphatidylethanolamine N-methyltransferase (PEMT); EC 2.1.1.71
4. PE-NMe2(18:3(9Z,12Z,15Z)/14:1(9Z)) + S-Adenosylmethionine => PC(18:3(9Z,12Z,15Z)/14:1(9Z)) + S-Adenosylhomocysteine; catalysed by Phosphatidylethanolamine N-methyltransferase (PEMT); EC 2.1.1.71
5. Ethanolamine + Adenosine triphosphate => Adenosine diphosphate + Hydrogen Ion + O-Phosphoethanolamine; catalysed by Choline kinase alpha (CHKA); EC 2.7.1.82
6. Cytidine triphosphate + O-Phosphoethanolamine => CDP-Ethanolamine + Pyrophosphate; catalysed by Ethanolamine-phosphate cytidylyltransferase (PCYT2); EC 2.7.7.14
7. CDP-Ethanolamine + DG(18:3(9Z,12Z,15Z)/14:1(9Z)/0:0) => Cytidine monophosphate + PE(18:3(9Z,12Z,15Z)/14:1(9Z)); catalysed by Choline/ethanolaminephosphotransferase 1 (CEPT1)
8. Choline + Adenosine triphosphate => Adenosine diphosphate + Phosphorylcholine; catalysed by Choline kinase alpha (CHKA)
9. Cytidine triphosphate + Phosphorylcholine => CDP-Choline + Pyrophosphate; catalysed by Choline-phosphate cytidylyltransferase A (PCYT1A); EC 2.7.7.15
10. DG(18:3(9Z,12Z,15Z)/14:1(9Z)/0:0) + CDP-Choline => Cytidine monophosphate + PC(18:3(9Z,12Z,15Z)/14:1(9Z)) + Hydrogen Ion; catalysed by Choline/ethanolaminephosphotransferase 1 (CEPT1)

Proteins:
Phosphatidylethanolamine N-methyltransferase (PEMT, Q9UBM1); Phosphatidylserine decarboxylase proenzyme (PISD, Q9UG56); Ethanolamine-phosphate cytidylyltransferase (PCYT2, Q99447); Choline/ethanolaminephosphotransferase 1 (CEPT1, Q9Y6K0); Choline kinase alpha (CHKA, P35790); Choline-phosphate cytidylyltransferase A (PCYT1A, P49585)

Metabolites:
Adenosine diphosphate; Adenosine triphosphate; CDP-Choline; CDP-Ethanolamine; Carbon dioxide; Choline; Cytidine monophosphate; Cytidine triphosphate; DG(18:3(9Z,12Z,15Z)/14:1(9Z)/0:0); Ethanolamine; Hydrogen Ion; O-Phosphoethanolamine; PC(18:3(9Z,12Z,15Z)/14:1(9Z)); PE(18:3(9Z,12Z,15Z)/14:1(9Z)); PE-NMe(18:3(9Z,12Z,15Z)/14:1(9Z)); PE-NMe2(18:3(9Z,12Z,15Z)/14:1(9Z)); PS(18:3(9Z,12Z,15Z)/14:1(9Z)); Phosphorylcholine; Pyrophosphate; S-Adenosylhomocysteine; S-Adenosylmethionine

References:
PMID 19915674, PMID 22791820, PMID 10893425, PMID 24387990, PMID 24387991, PMID 7918629, PMID 9083101, PMID 14702039